One subsystem of Path2Models BMID000000140766, a genome-scale metabolic model of Desulfovibrio desulfuricans (strain G20): 10 reactions and 10 genes.
The model assigns no subsystems; reactions are grouped by the KEGG pathway of their KEGG reaction, so a group may be only a fragment of its pathway. Arrows are two-way because the pipeline did not curate directions.

1. 6-phospho-D-gluconate:NADP+ 2-oxidoreductase (decarboxylating), EC 1.1.1.-, 1.1.1.44
   CO(2) + D-ribulose 5-phosphate(2-) + NADPH ⇌ 6-phosphonatooxy-D-gluconate + NADP(+)  (intracellular)
   Genes: Dde_3470 or MetaCyc_GH1L_3092_MONOMER
   KEGG R01528

2. D-glucose-6-phosphate:NADP+ 1-oxidoreductase, EC 1.1.1.49
   H(+) + 6-O-phosphono-D-glucono-1,5-lactone + NADPH ⇌ NADP(+) + beta-D-glucose 6-phosphate(2-)  (intracellular)
   Genes: Dde_3471 or MetaCyc_GH1L_3093_MONOMER
   KEGG R00835, R02736

3. Isocitrate:NADP+ oxidoreductase (decarboxylating), EC 1.1.1.42
   CO(2) + 2-oxoglutarate + NADPH ⇌ NADP(+) + isocitrate(3-)  (intracellular)
   Genes: Dde_3476
   KEGG R00267

4. (5-Glutamyl)-peptide:amino-acid 5-glutamyltransferase, EC 2.3.2.2
   H2O + R-S-Glutathione ⇌ H(+) + R-S-Cysteinylglycine + L-glutamate  (intracellular)
   Genes: Dde_1641
   KEGG R03916

5. R04951, EC 3.4.11.1, 3.4.11.2, 3.4.11.23, 3.4.13.-
   H2O + R-S-Cysteinylglycine ⇌ S-alkyl-L-cysteine + glycine  (intracellular)
   Genes: Dde_0568
   KEGG R04951

6. L-cysteinylglycine dipeptidase, EC 3.4.11.1, 3.4.11.2, 3.4.11.23, 3.4.13.-, 3.4.13.18, 3.4.13.3
   H2O + L-cysteinylglycine ⇌ glycine + L-cysteine zwitterion  (intracellular)
   Genes: Dde_0568 or MetaCyc_GH1L_488_MONOMER
   KEGG R00899

7. glutathione gamma-glutamylaminopeptidase, EC 2.3.2.2, 3.4.11.4, 3.4.19.13
   H2O + glutathione ⇌ L-cysteinylglycine + L-glutamate  (intracellular)
   Genes: Dde_1641
   KEGG R00494

8. glutathione:L-amino-acid 5-glutamyltransferase, EC 2.3.2.2
   H(+) + an L-amino acid + glutathione ⇌ 5-L-glutamyl amino acid + L-cysteinylglycine  (intracellular)
   Genes: Dde_1641 or MetaCyc_GH1L_1440_MONOMER
   KEGG R01262

9. (5-L-Glutamyl)-L-amino-acid 5-glutamyltransferase (cyclizing), EC 2.3.2.4
   H(+) + an L-amino acid + 5-oxo-L-prolinate ⇌ 5-L-glutamyl amino acid  (intracellular)
   KEGG R03749

10. 5-oxo-L-proline amidohydrolase (ATP-hydrolysing), EC 3.5.2.9
   2 H2O + ATP + 5-oxo-L-prolinate ⇌ H(+) + ADP + L-glutamate + phosphate  (intracellular)
   Genes: MetaCyc_GH1L_2044_MONOMER
   KEGG R00251

Genes: Dde_3470, MetaCyc_GH1L_3092_MONOMER, Dde_3471, MetaCyc_GH1L_3093_MONOMER, Dde_1641, Dde_3476, MetaCyc_GH1L_1440_MONOMER, Dde_0568, MetaCyc_GH1L_488_MONOMER, MetaCyc_GH1L_2044_MONOMER

Subsystem: Glutathione metabolism